Path2Models BMID000000142306: Riboflavin metabolism
Organism: Sinorhizobium meliloti (strain SM11)
12 reactions and 8 genes.
The model assigns no subsystems; reactions are grouped by the KEGG pathway of their KEGG reaction, so a group may be only a fragment of its pathway. Arrows are two-way because the pipeline did not curate directions.

1. ATP:FMN adenylyltransferase (MNXR55426_i), EC 2.7.7.2
   H(+) + ATP + flavin mononucleotide <=> diphosphate(3-) + FAD  (intracellular)
   Genes: SM11_chr0451
   KEGG R00161

2. GTP 7,8-8,9-dihydrolase (diphosphate-forming) (MNXR2835_i), EC 3.5.4.25
   3 H2O + GTP <=> 2 H(+) + diphosphate(3-) + formate + 2,5-diamino-4-hydroxy-6-(5-phosphonatoribosylamino)pyrimidine(3-)  (intracellular)
   Genes: SM11_chr0557
   KEGG R00425

3. 2,5-Diamino-6-hydroxy-4-(5-phosphoribosylamino)-pyrimidine 2-aminohydrolase (MNXR1583_i), EC 3.5.4.26
   H(+) + H2O + 2,5-diamino-4-hydroxy-6-(5-phosphonatoribosylamino)pyrimidine(3-) <=> NH4(+) + 5-amino-6-(5-phospho-D-ribosylamino)uracil  (intracellular)
   Genes: SM11_chr2454
   KEGG R03459

4. 5-amino-6-(5-phosphoribitylamino)uracil:NADP+ 1'-oxidoreductase (MNXR745_i), EC 1.1.1.193
   H(+) + 5-amino-6-(5-phospho-D-ribosylamino)uracil + NADPH <=> 5-amino-6-(5-phospho-D-ribitylamino)uracil + NADP(+)  (intracellular)
   Genes: SM11_chr2454
   KEGG R03458

5. FMNH2:NADP+ oxidoreductase (MNXR55424_i), EC 1.5.1.-, 1.5.1.29, 1.5.1.38, 1.5.1.39
   2 H(+) + flavin mononucleotide + NADPH <=> FMNH2 + NADP(+)  (intracellular)
   Genes: SM11_pD0139
   KEGG R05706

6. R09083 (MNXR18583_i), EC 1.14.99.40
   5,6-dimethylbenzimidazole + H2O + D-erythrose 4-phosphate(2-) <=> FMNH2 + dioxygen  (intracellular)
   Genes: SM11_chr1558
   KEGG R09083

7. FMNH2:NAD+ oxidoreductase (MNXR55427_i), EC 1.5.1.-, 1.5.1.29, 1.5.1.39, 1.5.1.41, 1.5.1.42
   2 H(+) + NADH(2-) + flavin mononucleotide <=> FMNH2 + NAD(+)  (intracellular)
   Genes: SM11_pD0139
   KEGG R05705

8. D-ribulose 5-phosphate formate-lyase (L-3,4-dihydroxybutan-2-one 4-phosphate-forming) (MNXR55201_i), EC 4.1.99.12
   H(+) + 1-deoxy-L-glycero-tetrulose 4-phosphate + formate <=> D-ribulose 5-phosphate(2-)  (intracellular)
   Genes: SM11_chr0557
   KEGG R07281

9. ATP:riboflavin 5'-phosphotransferase (MNXR55877_i), EC 2.7.1.26
   H(+) + flavin mononucleotide + ADP <=> riboflavin + ATP  (intracellular)
   Genes: SM11_chr0451
   KEGG R00549

10. 6,7-Dimethyl-8-(1-D-ribityl)lumazine:6,7-dimethyl-8-(1-D-ribityl)lumazine 2,3-butanediyltransferase (MNXR4584_i), EC 2.5.1.9
   H(+) + riboflavin + 5-amino-6-(D-ribitylamino)uracil <=> H(+) + 2 6,7-dimethyl-8-(1-D-ribityl)lumazine  (intracellular)
   Genes: SM11_chr2453
   KEGG R00066

11. 5-amino-6-(D-ribitylamino)uracil butanedionetransferase (MNXR55878_i), EC 2.5.1.78, 2.5.1.9
   H(+) + 6,7-dimethyl-8-(1-D-ribityl)lumazine + 2 H2O + phosphate <=> H(+) + 1-deoxy-L-glycero-tetrulose 4-phosphate + 5-amino-6-(D-ribitylamino)uracil  (intracellular)
   Genes: SM11_chr1038 or SM11_chr2449
   KEGG R04457

12. CTP:riboflavin 5'-phosphotransferase (MNXR57281_i), EC 2.7.1.161
   H(+) + CDP + flavin mononucleotide <=> riboflavin + CTP(3-)  (intracellular)
   Genes: SM11_chr0451
   KEGG R08574

Genes: SM11_chr0557, SM11_chr0451, SM11_chr2454, SM11_chr1038, SM11_chr2449, SM11_chr2453, SM11_pD0139, SM11_chr1558